HOT1A3_BlastKOALA_KEGG_gapfill_model_SEED_model (wosnat/HOT1A3-model): Glycine, serine and threonine metabolism
Organism: an organism or community that the file does not name
25 reactions and 24 genes.
The model file names no subsystems; reactions are grouped by the subsystem or pathway that their identifiers have in BiGG, VMH, KEGG or MetaCyc, so a group may be only a fragment of its pathway.

- H2O + NAD + Betaine aldehyde => NADH + 2 H+ + BET in the cytosol_0. p-cumic alcohol:NAD+ oxidoreductase (EC 1.2.1.8), encoded by ACZ81_RS14055.
- ATP + L-Aspartate <=> ADP + 4-Phospho-L-aspartate in the cytosol_0. ATP:L-aspartate 4-phosphotransferase (EC 2.7.2.4), encoded by ACZ81_RS15065 or ACZ81_RS03465.
- NADPH + H+ + 4-Phospho-L-aspartate => NADP + Phosphate + L-Aspartate4-semialdehyde in the cytosol_0. L-Aspartate-4-semialdehyde:NADP+ oxidoreductase (phosphorylating) (EC 1.2.1.11), encoded by ACZ81_RS06525 or ACZ81_RS12305.
- NAD + L-Homoserine <=> NADH + H+ + L-Aspartate4-semialdehyde in the cytosol_0. L-Homoserine:NAD+ oxidoreductase (EC 1.1.1.3), encoded by ACZ81_RS15065.
- NADP + L-Homoserine <=> NADPH + H+ + L-Aspartate4-semialdehyde in the cytosol_0. L-Homoserine:NADP+ oxidoreductase (EC 1.1.1.3), encoded by ACZ81_RS15065.
- ATP + Glycerate => ADP + H+ + 3-Phosphoglycerate in the cytosol_0. ATP:(R)-glycerate 3-phosphotransferase (EC 2.7.1.31), encoded by ACZ81_RS10860.
- NAD + 3-Phosphoglycerate <=> NADH + H+ + 3-Phosphonooxypyruvate in the cytosol_0. 3-Phospho-D-glycerate:NAD+ 2-oxidoreductase (EC 1.1.1.95), encoded by ACZ81_RS14595.
- 2-Oxoglutarate + phosphoserine <=> L-Glutamate + 3-Phosphonooxypyruvate in the cytosol_0. 3-Phosphoserine:2-oxoglutarate aminotransferase (EC 2.6.1.52), encoded by ACZ81_RS10685.
- 2-Oxoglutarate + Glycine <=> L-Glutamate + Glyoxalate in the cytosol_0. Glycine:2-oxoglutarate aminotransferase (EC 2.6.1.4, 2.6.1.44), encoded by ACZ81_RS10180.
- Glyoxalate + L-Serine <=> Glycine + Hydroxypyruvate in the cytosol_0. L-Serine:glyoxylate aminotransferase (EC 2.6.1.45), encoded by ACZ81_RS10180.
- H2O + Glycine + 5-10-Methylenetetrahydrofolate <=> L-Serine + Tetrahydrofolate in the cytosol_0. 5,10-Methylenetetrahydrofolate:glycine hydroxymethyltransferase (EC 2.1.2.1), encoded by ACZ81_RS02475 or ACZ81_RS13050.
- L-Serine => NH3 + Pyruvate in the cytosol_0. L-serine ammonia-lyase (EC 4.2.1.13, 4.3.1.17, 4.3.1.19), encoded by ACZ81_RS10115 or ACZ81_RS19595.
- Pyruvate + L-Serine <=> L-Alanine + Hydroxypyruvate in the cytosol_0. L-Serine:pyruvate aminotransferase (EC 2.6.1.51), encoded by ACZ81_RS10180.
- NAD + Glycerate <=> NADH + H+ + Hydroxypyruvate in the cytosol_0. D Glycerate NAD plus 2 oxidoreductase (EC 1.1.1.26, 1.1.1.29, 1.1.1.81), encoded by ACZ81_RS19665.
- L-Serine + Indoleglycerol phosphate => H2O + L-Tryptophan + Glyceraldehyde3-phosphate in the cytosol_0. L serine hydro lyase adding 1 C indol 3 ylglycerol 3 phosphate L tryptophan and glyceraldehyde 3 phosphate forming (EC 4.2.1.20), encoded by ACZ81_RS06895 or ACZ81_RS06890.
- Tetrahydrofolate + S-Aminomethyldihydrolipoylprotein => NH3 + 5-10-Methylenetetrahydrofolate + Dihydrolipolprotein in the cytosol_0. S aminomethyldihydrolipoylprotein 6S tetrahydrofolate aminomethyltransferase ammonia forming (EC 2.1.2.10), encoded by ACZ81_RS14470.
- NAD + Dihydrolipolprotein <=> NADH + H+ + Lipoylprotein in the cytosol_0. dihydrolipoylprotein:NAD+ oxidoreductase (EC 1.8.1.4), encoded by ACZ81_RS14645.
- Glycine + H+ + Lipoylprotein => CO2 + S-Aminomethyldihydrolipoylprotein in the cytosol_0. glycine lipoylprotein oxidoreductase decarboxylating and acceptor aminomethylating (EC 1.4.4.2), encoded by ACZ81_RS14460.
- Acetyl-CoA + Glycine => CoA + L-2-Amino-acetoacetate in the cytosol_0. Acetyl CoA glycine C acetyltransferase (EC 2.3.1.29), encoded by ACZ81_RS00310.
- NAD + L-Threonine <=> NADH + H+ + L-2-Amino-acetoacetate in the cytosol_0. L-Threonine:NAD+ oxidoreductase (EC 1.1.1.103), encoded by ACZ81_RS00315.
- H2O + NADP + Betaine aldehyde => NADPH + 2 H+ + BET in the cytosol_0. p-Cumic alcohol:NADP+ oxidoreductase (EC 1.2.1.8), encoded by ACZ81_RS14055.
- ATP + L-Homoserine => ADP + H+ + O-Phospho-L-homoserine in the cytosol_0. ATP:L-homoserine O-phosphotransferase (EC 2.7.1.39), encoded by ACZ81_RS15060.
- H2O + O-Phospho-L-homoserine => Phosphate + L-Threonine in the cytosol_0. O phospho L homoserine phosphate lyase adding waterL threonine forming (EC 4.2.3.1, 4.2.99.2), encoded by ACZ81_RS15055.
- L-Threonine => NH3 + 2-Oxobutyrate in the cytosol_0. L threonine ammonia lyase 2 oxobutanoate forming (EC 4.3.1.19), encoded by ACZ81_RS19595.
- H2O + phosphoserine => Phosphate + L-Serine in the cytosol_0. O phospho L serine phosphohydrolase (EC 3.1.3.3), encoded by ACZ81_RS13080.